Pentose and glucuronate interconversions in Klebsiella aerogenes KCTC 2190
Subsystem of EMBL GEMs Klebsiella aerogenes KCTC 2190, a genome-scale metabolic model of Klebsiella aerogenes KCTC 2190. It holds 3 reactions and 4 genes.
The model file names no subsystems; reactions are grouped by the subsystem or pathway that their identifiers have in BiGG, VMH, KEGG or MetaCyc, so a group may be only a fragment of its pathway.

reaction | equation | compartment | EC | gene rule | PMID
Rbtt2: Ribitol transport in via proton symporter | H+ [extracellular space] + Ribitol [extracellular space] => H+ [cytosol] + Ribitol [cytosol] | several | - | YP_004594900.1 or YP_004594907.1 | -
RBTDG: Ribitol dehydrogenase | NAD+ + Ribitol <=> H+ + NADH + D-Ribulose | cytosol | 1.1.1.56 | YP_004594905.1 | -
RBK_Dr: RBK Dr | ATP + D-Ribulose => ADP + H+ + D-Ribulose 5-phosphate | cytosol | 2.7.1.16, 2.7.1.47 | YP_004594906.1 | -

Genes: YP_004594906.1, YP_004594905.1, YP_004594900.1, YP_004594907.1